# Lysosomal acid lipase/cholesteryl ester hydrolase (gene LIPA, UniProt P38571, HMDBP00227, locus 10q23.2-q23.3); also called Acid cholesteryl ester hydrolase, Cholesteryl esterase, LAL, Lipase A, Sterol esterase (part 21 of 26)

Organism: Homo sapiens

## Associated metabolites
TG(20:2n6/20:3(5Z,8Z,11Z)/20:5(5Z,8Z,11Z,14Z,17Z)); TG(20:2n6/20:3(5Z,8Z,11Z)/22:5(7Z,10Z,13Z,16Z,19Z)); TG(20:2n6/20:3(5Z,8Z,11Z)/22:6(4Z,7Z,10Z,13Z,16Z,19Z)); TG(20:2n6/20:3(5Z,8Z,11Z)/O-18:0); TG(20:2n6/22:1(13Z)/20:2n6); TG(20:2n6/22:1(13Z)/20:3n6); TG(20:2n6/22:1(13Z)/20:4(5Z,8Z,11Z,14Z)); TG(20:2n6/22:1(13Z)/22:2(13Z,16Z)); TG(20:2n6/22:1(13Z)/22:4(7Z,10Z,13Z,16Z)); TG(20:2n6/22:1(13Z)/22:5(4Z,7Z,10Z,13Z,16Z)); TG(20:2n6/22:1(13Z)/18:3(9Z,12Z,15Z)); TG(20:2n6/22:1(13Z)/18:4(6Z,9Z,12Z,15Z)); TG(20:2n6/22:1(13Z)/20:4(8Z,11Z,14Z,17Z)); TG(20:2n6/22:1(13Z)/20:5(5Z,8Z,11Z,14Z,17Z)); TG(20:2n6/22:1(13Z)/22:5(7Z,10Z,13Z,16Z,19Z)); TG(20:2n6/22:1(13Z)/22:6(4Z,7Z,10Z,13Z,16Z,19Z)); TG(20:2n6/22:1(13Z)/O-18:0); TG(20:2n6/24:1(15Z)/20:2n6); TG(20:2n6/24:1(15Z)/20:3n6); TG(20:2n6/24:1(15Z)/20:4(5Z,8Z,11Z,14Z)); TG(20:2n6/24:1(15Z)/22:2(13Z,16Z)); TG(20:2n6/24:1(15Z)/22:4(7Z,10Z,13Z,16Z)); TG(20:2n6/24:1(15Z)/22:5(4Z,7Z,10Z,13Z,16Z)); TG(20:2n6/24:1(15Z)/18:3(9Z,12Z,15Z)); TG(20:2n6/24:1(15Z)/18:4(6Z,9Z,12Z,15Z)); TG(20:2n6/24:1(15Z)/20:4(8Z,11Z,14Z,17Z)); TG(20:2n6/24:1(15Z)/20:5(5Z,8Z,11Z,14Z,17Z)); TG(20:2n6/24:1(15Z)/22:5(7Z,10Z,13Z,16Z,19Z)); TG(20:2n6/24:1(15Z)/22:6(4Z,7Z,10Z,13Z,16Z,19Z)); TG(20:2n6/24:1(15Z)/O-18:0); TG(20:2n6/18:2(9Z,12Z)/20:2n6); TG(20:2n6/18:2(9Z,12Z)/20:3n6); TG(20:2n6/18:2(9Z,12Z)/20:4(5Z,8Z,11Z,14Z)); TG(20:2n6/18:2(9Z,12Z)/22:2(13Z,16Z)); TG(20:2n6/18:2(9Z,12Z)/22:4(7Z,10Z,13Z,16Z)); TG(20:2n6/18:2(9Z,12Z)/22:5(4Z,7Z,10Z,13Z,16Z)); TG(20:2n6/18:2(9Z,12Z)/18:3(9Z,12Z,15Z)); TG(20:2n6/18:2(9Z,12Z)/18:4(6Z,9Z,12Z,15Z)); TG(20:2n6/18:2(9Z,12Z)/20:4(8Z,11Z,14Z,17Z)); TG(20:2n6/18:2(9Z,12Z)/20:5(5Z,8Z,11Z,14Z,17Z)); TG(20:2n6/18:2(9Z,12Z)/22:5(7Z,10Z,13Z,16Z,19Z)); TG(20:2n6/18:2(9Z,12Z)/22:6(4Z,7Z,10Z,13Z,16Z,19Z)); TG(20:2n6/18:2(9Z,12Z)/O-18:0); TG(20:2n6/18:3(6Z,9Z,12Z)/20:2n6); TG(20:2n6/18:3(6Z,9Z,12Z)/20:3n6); TG(20:2n6/18:3(6Z,9Z,12Z)/20:4(5Z,8Z,11Z,14Z)); TG(20:2n6/18:3(6Z,9Z,12Z)/22:2(13Z,16Z)); TG(20:2n6/18:3(6Z,9Z,12Z)/22:4(7Z,10Z,13Z,16Z)); TG(20:2n6/18:3(6Z,9Z,12Z)/22:5(4Z,7Z,10Z,13Z,16Z)); TG(20:2n6/18:3(6Z,9Z,12Z)/18:3(9Z,12Z,15Z)); TG(20:2n6/18:3(6Z,9Z,12Z)/18:4(6Z,9Z,12Z,15Z)); TG(20:2n6/18:3(6Z,9Z,12Z)/20:4(8Z,11Z,14Z,17Z)); TG(20:2n6/18:3(6Z,9Z,12Z)/20:5(5Z,8Z,11Z,14Z,17Z)); TG(20:2n6/18:3(6Z,9Z,12Z)/22:5(7Z,10Z,13Z,16Z,19Z)); TG(20:2n6/18:3(6Z,9Z,12Z)/22:6(4Z,7Z,10Z,13Z,16Z,19Z)); TG(20:2n6/18:3(6Z,9Z,12Z)/O-18:0); TG(20:2n6/20:2n6/20:2n6); TG(20:2n6/20:2n6/20:3n6); TG(20:2n6/20:2n6/20:4(5Z,8Z,11Z,14Z)); TG(20:2n6/20:2n6/22:2(13Z,16Z)); TG(20:2n6/20:2n6/22:4(7Z,10Z,13Z,16Z)); TG(20:2n6/20:2n6/22:5(4Z,7Z,10Z,13Z,16Z)); TG(20:2n6/20:2n6/18:3(9Z,12Z,15Z)); TG(20:2n6/20:2n6/18:4(6Z,9Z,12Z,15Z)); TG(20:2n6/20:2n6/20:4(8Z,11Z,14Z,17Z)); TG(20:2n6/20:2n6/20:5(5Z,8Z,11Z,14Z,17Z)); TG(20:2n6/20:2n6/22:5(7Z,10Z,13Z,16Z,19Z)); TG(20:2n6/20:2n6/22:6(4Z,7Z,10Z,13Z,16Z,19Z)); TG(20:2n6/20:2n6/O-18:0); TG(20:2n6/20:3n6/20:2n6); TG(20:2n6/20:3n6/20:3n6); TG(20:2n6/20:3n6/20:4(5Z,8Z,11Z,14Z)); TG(20:2n6/20:3n6/22:2(13Z,16Z)); TG(20:2n6/20:3n6/22:4(7Z,10Z,13Z,16Z)); TG(20:2n6/20:3n6/22:5(4Z,7Z,10Z,13Z,16Z)); TG(20:2n6/20:3n6/18:3(9Z,12Z,15Z)); TG(20:2n6/20:3n6/18:4(6Z,9Z,12Z,15Z)); TG(20:2n6/20:3n6/20:4(8Z,11Z,14Z,17Z)); TG(20:2n6/20:3n6/20:5(5Z,8Z,11Z,14Z,17Z)); TG(20:2n6/20:3n6/22:5(7Z,10Z,13Z,16Z,19Z)); TG(20:2n6/20:3n6/22:6(4Z,7Z,10Z,13Z,16Z,19Z)); TG(20:2n6/20:3n6/O-18:0); TG(20:2n6/20:4(5Z,8Z,11Z,14Z)/20:2n6); TG(20:2n6/20:4(5Z,8Z,11Z,14Z)/20:3n6); TG(20:2n6/20:4(5Z,8Z,11Z,14Z)/20:4(5Z,8Z,11Z,14Z)); TG(20:2n6/20:4(5Z,8Z,11Z,14Z)/22:2(13Z,16Z)); TG(20:2n6/20:4(5Z,8Z,11Z,14Z)/22:4(7Z,10Z,13Z,16Z)); TG(20:2n6/20:4(5Z,8Z,11Z,14Z)/22:5(4Z,7Z,10Z,13Z,16Z)); TG(20:2n6/20:4(5Z,8Z,11Z,14Z)/18:3(9Z,12Z,15Z)); TG(20:2n6/20:4(5Z,8Z,11Z,14Z)/18:4(6Z,9Z,12Z,15Z)); TG(20:2n6/20:4(5Z,8Z,11Z,14Z)/20:4(8Z,11Z,14Z,17Z)); TG(20:2n6/20:4(5Z,8Z,11Z,14Z)/20:5(5Z,8Z,11Z,14Z,17Z)); TG(20:2n6/20:4(5Z,8Z,11Z,14Z)/22:5(7Z,10Z,13Z,16Z,19Z)); TG(20:2n6/20:4(5Z,8Z,11Z,14Z)/22:6(4Z,7Z,10Z,13Z,16Z,19Z)); TG(20:2n6/20:4(5Z,8Z,11Z,14Z)/O-18:0); TG(20:2n6/22:2(13Z,16Z)/20:2n6); TG(20:2n6/22:2(13Z,16Z)/20:3n6); TG(20:2n6/22:2(13Z,16Z)/20:4(5Z,8Z,11Z,14Z)); TG(20:2n6/22:2(13Z,16Z)/22:2(13Z,16Z)); TG(20:2n6/22:2(13Z,16Z)/22:4(7Z,10Z,13Z,16Z)); TG(20:2n6/22:2(13Z,16Z)/22:5(4Z,7Z,10Z,13Z,16Z)); TG(20:2n6/22:2(13Z,16Z)/18:3(9Z,12Z,15Z)); TG(20:2n6/22:2(13Z,16Z)/18:4(6Z,9Z,12Z,15Z)); TG(20:2n6/22:2(13Z,16Z)/20:4(8Z,11Z,14Z,17Z)); TG(20:2n6/22:2(13Z,16Z)/20:5(5Z,8Z,11Z,14Z,17Z)); TG(20:2n6/22:2(13Z,16Z)/22:5(7Z,10Z,13Z,16Z,19Z)); TG(20:2n6/22:2(13Z,16Z)/22:6(4Z,7Z,10Z,13Z,16Z,19Z)); TG(20:2n6/22:2(13Z,16Z)/O-18:0); TG(20:2n6/22:4(7Z,10Z,13Z,16Z)/20:2n6); TG(20:2n6/22:4(7Z,10Z,13Z,16Z)/20:3n6); TG(20:2n6/22:4(7Z,10Z,13Z,16Z)/20:4(5Z,8Z,11Z,14Z)); TG(20:2n6/22:4(7Z,10Z,13Z,16Z)/22:2(13Z,16Z)); TG(20:2n6/22:4(7Z,10Z,13Z,16Z)/22:4(7Z,10Z,13Z,16Z)); TG(20:2n6/22:4(7Z,10Z,13Z,16Z)/22:5(4Z,7Z,10Z,13Z,16Z)); TG(20:2n6/22:4(7Z,10Z,13Z,16Z)/18:3(9Z,12Z,15Z)); TG(20:2n6/22:4(7Z,10Z,13Z,16Z)/18:4(6Z,9Z,12Z,15Z)); TG(20:2n6/22:4(7Z,10Z,13Z,16Z)/20:4(8Z,11Z,14Z,17Z)); TG(20:2n6/22:4(7Z,10Z,13Z,16Z)/20:5(5Z,8Z,11Z,14Z,17Z)); TG(20:2n6/22:4(7Z,10Z,13Z,16Z)/22:5(7Z,10Z,13Z,16Z,19Z)); TG(20:2n6/22:4(7Z,10Z,13Z,16Z)/22:6(4Z,7Z,10Z,13Z,16Z,19Z)); TG(20:2n6/22:4(7Z,10Z,13Z,16Z)/O-18:0); TG(20:2n6/22:5(4Z,7Z,10Z,13Z,16Z)/20:2n6); TG(20:2n6/22:5(4Z,7Z,10Z,13Z,16Z)/20:3n6); TG(20:2n6/22:5(4Z,7Z,10Z,13Z,16Z)/20:4(5Z,8Z,11Z,14Z)); TG(20:2n6/22:5(4Z,7Z,10Z,13Z,16Z)/22:2(13Z,16Z)); TG(20:2n6/22:5(4Z,7Z,10Z,13Z,16Z)/22:4(7Z,10Z,13Z,16Z)); TG(20:2n6/22:5(4Z,7Z,10Z,13Z,16Z)/22:5(4Z,7Z,10Z,13Z,16Z)); TG(20:2n6/22:5(4Z,7Z,10Z,13Z,16Z)/18:3(9Z,12Z,15Z)); TG(20:2n6/22:5(4Z,7Z,10Z,13Z,16Z)/18:4(6Z,9Z,12Z,15Z)); TG(20:2n6/22:5(4Z,7Z,10Z,13Z,16Z)/20:4(8Z,11Z,14Z,17Z)); TG(20:2n6/22:5(4Z,7Z,10Z,13Z,16Z)/20:5(5Z,8Z,11Z,14Z,17Z)); TG(20:2n6/22:5(4Z,7Z,10Z,13Z,16Z)/22:5(7Z,10Z,13Z,16Z,19Z)); TG(20:2n6/22:5(4Z,7Z,10Z,13Z,16Z)/22:6(4Z,7Z,10Z,13Z,16Z,19Z)); TG(20:2n6/22:5(4Z,7Z,10Z,13Z,16Z)/O-18:0); TG(20:2n6/18:3(9Z,12Z,15Z)/20:2n6); TG(20:2n6/18:3(9Z,12Z,15Z)/20:3n6); TG(20:2n6/18:3(9Z,12Z,15Z)/20:4(5Z,8Z,11Z,14Z)); TG(20:2n6/18:3(9Z,12Z,15Z)/22:2(13Z,16Z)); TG(20:2n6/18:3(9Z,12Z,15Z)/22:4(7Z,10Z,13Z,16Z)); TG(20:2n6/18:3(9Z,12Z,15Z)/22:5(4Z,7Z,10Z,13Z,16Z)); TG(20:2n6/18:3(9Z,12Z,15Z)/18:3(9Z,12Z,15Z)); TG(20:2n6/18:3(9Z,12Z,15Z)/18:4(6Z,9Z,12Z,15Z)); TG(20:2n6/18:3(9Z,12Z,15Z)/20:4(8Z,11Z,14Z,17Z)); TG(20:2n6/18:3(9Z,12Z,15Z)/20:5(5Z,8Z,11Z,14Z,17Z)); TG(20:2n6/18:3(9Z,12Z,15Z)/22:5(7Z,10Z,13Z,16Z,19Z)); TG(20:2n6/18:3(9Z,12Z,15Z)/22:6(4Z,7Z,10Z,13Z,16Z,19Z)); TG(20:2n6/18:3(9Z,12Z,15Z)/O-18:0); TG(20:2n6/18:4(6Z,9Z,12Z,15Z)/20:2n6); TG(20:2n6/18:4(6Z,9Z,12Z,15Z)/20:3n6); TG(20:2n6/18:4(6Z,9Z,12Z,15Z)/20:4(5Z,8Z,11Z,14Z)); TG(20:2n6/18:4(6Z,9Z,12Z,15Z)/22:2(13Z,16Z)); TG(20:2n6/18:4(6Z,9Z,12Z,15Z)/22:4(7Z,10Z,13Z,16Z)); TG(20:2n6/18:4(6Z,9Z,12Z,15Z)/22:5(4Z,7Z,10Z,13Z,16Z)); TG(20:2n6/18:4(6Z,9Z,12Z,15Z)/18:3(9Z,12Z,15Z)); TG(20:2n6/18:4(6Z,9Z,12Z,15Z)/18:4(6Z,9Z,12Z,15Z)); TG(20:2n6/18:4(6Z,9Z,12Z,15Z)/20:4(8Z,11Z,14Z,17Z)); TG(20:2n6/18:4(6Z,9Z,12Z,15Z)/20:5(5Z,8Z,11Z,14Z,17Z)); TG(20:2n6/18:4(6Z,9Z,12Z,15Z)/22:5(7Z,10Z,13Z,16Z,19Z)); TG(20:2n6/18:4(6Z,9Z,12Z,15Z)/22:6(4Z,7Z,10Z,13Z,16Z,19Z)); TG(20:2n6/18:4(6Z,9Z,12Z,15Z)/O-18:0); TG(20:2n6/20:4(8Z,11Z,14Z,17Z)/20:2n6); TG(20:2n6/20:4(8Z,11Z,14Z,17Z)/20:3n6); TG(20:2n6/20:4(8Z,11Z,14Z,17Z)/20:4(5Z,8Z,11Z,14Z)); TG(20:2n6/20:4(8Z,11Z,14Z,17Z)/22:2(13Z,16Z)); TG(20:2n6/20:4(8Z,11Z,14Z,17Z)/22:4(7Z,10Z,13Z,16Z)); TG(20:2n6/20:4(8Z,11Z,14Z,17Z)/22:5(4Z,7Z,10Z,13Z,16Z)); TG(20:2n6/20:4(8Z,11Z,14Z,17Z)/18:3(9Z,12Z,15Z)); TG(20:2n6/20:4(8Z,11Z,14Z,17Z)/18:4(6Z,9Z,12Z,15Z)); TG(20:2n6/20:4(8Z,11Z,14Z,17Z)/20:4(8Z,11Z,14Z,17Z)); TG(20:2n6/20:4(8Z,11Z,14Z,17Z)/20:5(5Z,8Z,11Z,14Z,17Z)); TG(20:2n6/20:4(8Z,11Z,14Z,17Z)/22:5(7Z,10Z,13Z,16Z,19Z)); TG(20:2n6/20:4(8Z,11Z,14Z,17Z)/22:6(4Z,7Z,10Z,13Z,16Z,19Z)); TG(20:2n6/20:4(8Z,11Z,14Z,17Z)/O-18:0); TG(20:2n6/20:5(5Z,8Z,11Z,14Z,17Z)/20:2n6); TG(20:2n6/20:5(5Z,8Z,11Z,14Z,17Z)/20:3n6); TG(20:2n6/20:5(5Z,8Z,11Z,14Z,17Z)/20:4(5Z,8Z,11Z,14Z)); TG(20:2n6/20:5(5Z,8Z,11Z,14Z,17Z)/22:2(13Z,16Z)); TG(20:2n6/20:5(5Z,8Z,11Z,14Z,17Z)/22:4(7Z,10Z,13Z,16Z)); TG(20:2n6/20:5(5Z,8Z,11Z,14Z,17Z)/22:5(4Z,7Z,10Z,13Z,16Z)); TG(20:2n6/20:5(5Z,8Z,11Z,14Z,17Z)/18:3(9Z,12Z,15Z)); TG(20:2n6/20:5(5Z,8Z,11Z,14Z,17Z)/18:4(6Z,9Z,12Z,15Z)); TG(20:2n6/20:5(5Z,8Z,11Z,14Z,17Z)/20:4(8Z,11Z,14Z,17Z)); TG(20:2n6/20:5(5Z,8Z,11Z,14Z,17Z)/20:5(5Z,8Z,11Z,14Z,17Z)); TG(20:2n6/20:5(5Z,8Z,11Z,14Z,17Z)/22:5(7Z,10Z,13Z,16Z,19Z)); TG(20:2n6/20:5(5Z,8Z,11Z,14Z,17Z)/22:6(4Z,7Z,10Z,13Z,16Z,19Z)); TG(20:2n6/20:5(5Z,8Z,11Z,14Z,17Z)/O-18:0); TG(20:2n6/22:5(7Z,10Z,13Z,16Z,19Z)/20:2n6); TG(20:2n6/22:5(7Z,10Z,13Z,16Z,19Z)/20:3n6); TG(20:2n6/22:5(7Z,10Z,13Z,16Z,19Z)/20:4(5Z,8Z,11Z,14Z)); TG(20:2n6/22:5(7Z,10Z,13Z,16Z,19Z)/22:2(13Z,16Z)); TG(20:2n6/22:5(7Z,10Z,13Z,16Z,19Z)/22:4(7Z,10Z,13Z,16Z)); TG(20:2n6/22:5(7Z,10Z,13Z,16Z,19Z)/22:5(4Z,7Z,10Z,13Z,16Z)); TG(20:2n6/22:5(7Z,10Z,13Z,16Z,19Z)/18:3(9Z,12Z,15Z)); TG(20:2n6/22:5(7Z,10Z,13Z,16Z,19Z)/18:4(6Z,9Z,12Z,15Z)); TG(20:2n6/22:5(7Z,10Z,13Z,16Z,19Z)/20:4(8Z,11Z,14Z,17Z)); TG(20:2n6/22:5(7Z,10Z,13Z,16Z,19Z)/20:5(5Z,8Z,11Z,14Z,17Z)); TG(20:2n6/22:5(7Z,10Z,13Z,16Z,19Z)/22:5(7Z,10Z,13Z,16Z,19Z)); TG(20:2n6/22:5(7Z,10Z,13Z,16Z,19Z)/22:6(4Z,7Z,10Z,13Z,16Z,19Z)); TG(20:2n6/22:5(7Z,10Z,13Z,16Z,19Z)/O-18:0); TG(20:2n6/22:6(4Z,7Z,10Z,13Z,16Z,19Z)/20:2n6); TG(20:2n6/22:6(4Z,7Z,10Z,13Z,16Z,19Z)/20:3n6); TG(20:2n6/22:6(4Z,7Z,10Z,13Z,16Z,19Z)/20:4(5Z,8Z,11Z,14Z)); TG(20:2n6/22:6(4Z,7Z,10Z,13Z,16Z,19Z)/22:2(13Z,16Z)); TG(20:2n6/22:6(4Z,7Z,10Z,13Z,16Z,19Z)/22:4(7Z,10Z,13Z,16Z)); TG(20:2n6/22:6(4Z,7Z,10Z,13Z,16Z,19Z)/22:5(4Z,7Z,10Z,13Z,16Z)); TG(20:2n6/22:6(4Z,7Z,10Z,13Z,16Z,19Z)/18:3(9Z,12Z,15Z)); TG(20:2n6/22:6(4Z,7Z,10Z,13Z,16Z,19Z)/18:4(6Z,9Z,12Z,15Z)); TG(20:2n6/22:6(4Z,7Z,10Z,13Z,16Z,19Z)/20:4(8Z,11Z,14Z,17Z)); TG(20:2n6/22:6(4Z,7Z,10Z,13Z,16Z,19Z)/20:5(5Z,8Z,11Z,14Z,17Z)); TG(20:2n6/22:6(4Z,7Z,10Z,13Z,16Z,19Z)/22:5(7Z,10Z,13Z,16Z,19Z)); TG(20:2n6/22:6(4Z,7Z,10Z,13Z,16Z,19Z)/22:6(4Z,7Z,10Z,13Z,16Z,19Z)); TG(20:2n6/22:6(4Z,7Z,10Z,13Z,16Z,19Z)/O-18:0); TG(20:2n6/O-18:0/20:2n6); TG(20:2n6/O-18:0/20:3n6); TG(20:2n6/O-18:0/20:4(5Z,8Z,11Z,14Z)); TG(20:2n6/O-18:0/22:2(13Z,16Z)); TG(20:2n6/O-18:0/22:4(7Z,10Z,13Z,16Z)); TG(20:2n6/O-18:0/22:5(4Z,7Z,10Z,13Z,16Z)); TG(20:2n6/O-18:0/18:3(9Z,12Z,15Z)); TG(20:2n6/O-18:0/18:4(6Z,9Z,12Z,15Z)); TG(20:2n6/O-18:0/20:4(8Z,11Z,14Z,17Z)); TG(20:2n6/O-18:0/20:5(5Z,8Z,11Z,14Z,17Z)); TG(20:2n6/O-18:0/22:5(7Z,10Z,13Z,16Z,19Z)); TG(20:2n6/O-18:0/22:6(4Z,7Z,10Z,13Z,16Z,19Z)); TG(20:3n6/14:0/20:3n6); TG(20:3n6/14:0/20:4(5Z,8Z,11Z,14Z)); TG(20:3n6/14:0/22:2(13Z,16Z)); TG(20:3n6/14:0/22:4(7Z,10Z,13Z,16Z)); TG(20:3n6/14:0/22:5(4Z,7Z,10Z,13Z,16Z)); TG(20:3n6/14:0/18:3(9Z,12Z,15Z)); TG(20:3n6/14:0/18:4(6Z,9Z,12Z,15Z)); TG(20:3n6/14:0/20:4(8Z,11Z,14Z,17Z)); TG(20:3n6/14:0/20:5(5Z,8Z,11Z,14Z,17Z)); TG(20:3n6/14:0/22:5(7Z,10Z,13Z,16Z,19Z)); TG(20:3n6/14:0/22:6(4Z,7Z,10Z,13Z,16Z,19Z)); TG(20:3n6/14:0/O-18:0); TG(20:3n6/15:0/20:3n6); TG(20:3n6/15:0/20:4(5Z,8Z,11Z,14Z)); TG(20:3n6/15:0/22:2(13Z,16Z)); TG(20:3n6/15:0/22:4(7Z,10Z,13Z,16Z)); TG(20:3n6/15:0/22:5(4Z,7Z,10Z,13Z,16Z)); TG(20:3n6/15:0/18:3(9Z,12Z,15Z)); TG(20:3n6/15:0/18:4(6Z,9Z,12Z,15Z)); TG(20:3n6/15:0/20:4(8Z,11Z,14Z,17Z)); TG(20:3n6/15:0/20:5(5Z,8Z,11Z,14Z,17Z)); TG(20:3n6/15:0/22:5(7Z,10Z,13Z,16Z,19Z)); TG(20:3n6/15:0/22:6(4Z,7Z,10Z,13Z,16Z,19Z)); TG(20:3n6/15:0/O-18:0); TG(20:3n6/16:0/20:3n6); TG(20:3n6/16:0/20:4(5Z,8Z,11Z,14Z)); TG(20:3n6/16:0/22:2(13Z,16Z)); TG(20:3n6/16:0/22:4(7Z,10Z,13Z,16Z)); TG(20:3n6/16:0/22:5(4Z,7Z,10Z,13Z,16Z)); TG(20:3n6/16:0/18:3(9Z,12Z,15Z)); TG(20:3n6/16:0/18:4(6Z,9Z,12Z,15Z)); TG(20:3n6/16:0/20:4(8Z,11Z,14Z,17Z)); TG(20:3n6/16:0/20:5(5Z,8Z,11Z,14Z,17Z)); TG(20:3n6/16:0/22:5(7Z,10Z,13Z,16Z,19Z)); TG(20:3n6/16:0/22:6(4Z,7Z,10Z,13Z,16Z,19Z)); TG(20:3n6/16:0/O-18:0); TG(20:3n6/18:0/20:3n6); TG(20:3n6/18:0/20:4(5Z,8Z,11Z,14Z)); TG(20:3n6/18:0/22:2(13Z,16Z)); TG(20:3n6/18:0/22:4(7Z,10Z,13Z,16Z)); TG(20:3n6/18:0/22:5(4Z,7Z,10Z,13Z,16Z)); TG(20:3n6/18:0/18:3(9Z,12Z,15Z)); TG(20:3n6/18:0/18:4(6Z,9Z,12Z,15Z)); TG(20:3n6/18:0/20:4(8Z,11Z,14Z,17Z)); TG(20:3n6/18:0/20:5(5Z,8Z,11Z,14Z,17Z)); TG(20:3n6/18:0/22:5(7Z,10Z,13Z,16Z,19Z)); TG(20:3n6/18:0/22:6(4Z,7Z,10Z,13Z,16Z,19Z)); TG(20:3n6/18:0/O-18:0); TG(20:3n6/20:0/20:3n6); TG(20:3n6/20:0/20:4(5Z,8Z,11Z,14Z)); TG(20:3n6/20:0/22:2(13Z,16Z)); TG(20:3n6/20:0/22:4(7Z,10Z,13Z,16Z)); TG(20:3n6/20:0/22:5(4Z,7Z,10Z,13Z,16Z)); TG(20:3n6/20:0/18:3(9Z,12Z,15Z)); TG(20:3n6/20:0/18:4(6Z,9Z,12Z,15Z)); TG(20:3n6/20:0/20:4(8Z,11Z,14Z,17Z)); TG(20:3n6/20:0/20:5(5Z,8Z,11Z,14Z,17Z)); TG(20:3n6/20:0/22:5(7Z,10Z,13Z,16Z,19Z)); TG(20:3n6/20:0/22:6(4Z,7Z,10Z,13Z,16Z,19Z)); TG(20:3n6/20:0/O-18:0); TG(20:3n6/22:0/20:3n6); TG(20:3n6/22:0/20:4(5Z,8Z,11Z,14Z)); TG(20:3n6/22:0/22:2(13Z,16Z)); TG(20:3n6/22:0/22:4(7Z,10Z,13Z,16Z)); TG(20:3n6/22:0/22:5(4Z,7Z,10Z,13Z,16Z)); TG(20:3n6/22:0/18:3(9Z,12Z,15Z)); TG(20:3n6/22:0/18:4(6Z,9Z,12Z,15Z)); TG(20:3n6/22:0/20:4(8Z,11Z,14Z,17Z)); TG(20:3n6/22:0/20:5(5Z,8Z,11Z,14Z,17Z)); TG(20:3n6/22:0/22:5(7Z,10Z,13Z,16Z,19Z)); TG(20:3n6/22:0/22:6(4Z,7Z,10Z,13Z,16Z,19Z)); TG(20:3n6/22:0/O-18:0); TG(20:3n6/24:0/20:3n6); TG(20:3n6/24:0/20:4(5Z,8Z,11Z,14Z)); TG(20:3n6/24:0/22:2(13Z,16Z)); TG(20:3n6/24:0/22:4(7Z,10Z,13Z,16Z)); TG(20:3n6/24:0/22:5(4Z,7Z,10Z,13Z,16Z)); TG(20:3n6/24:0/18:3(9Z,12Z,15Z)); TG(20:3n6/24:0/18:4(6Z,9Z,12Z,15Z)); TG(20:3n6/24:0/20:4(8Z,11Z,14Z,17Z)); TG(20:3n6/24:0/20:5(5Z,8Z,11Z,14Z,17Z)); TG(20:3n6/24:0/22:5(7Z,10Z,13Z,16Z,19Z)); TG(20:3n6/24:0/22:6(4Z,7Z,10Z,13Z,16Z,19Z)); TG(20:3n6/24:0/O-18:0); TG(20:3n6/14:1(9Z)/20:3n6); TG(20:3n6/14:1(9Z)/20:4(5Z,8Z,11Z,14Z)); TG(20:3n6/14:1(9Z)/22:2(13Z,16Z)); TG(20:3n6/14:1(9Z)/22:4(7Z,10Z,13Z,16Z)); TG(20:3n6/14:1(9Z)/22:5(4Z,7Z,10Z,13Z,16Z)); TG(20:3n6/14:1(9Z)/18:3(9Z,12Z,15Z)); TG(20:3n6/14:1(9Z)/18:4(6Z,9Z,12Z,15Z)); TG(20:3n6/14:1(9Z)/20:4(8Z,11Z,14Z,17Z)); TG(20:3n6/14:1(9Z)/20:5(5Z,8Z,11Z,14Z,17Z)); TG(20:3n6/14:1(9Z)/22:5(7Z,10Z,13Z,16Z,19Z)); TG(20:3n6/14:1(9Z)/22:6(4Z,7Z,10Z,13Z,16Z,19Z)); TG(20:3n6/14:1(9Z)/O-18:0); TG(20:3n6/16:1(9Z)/20:3n6); TG(20:3n6/16:1(9Z)/20:4(5Z,8Z,11Z,14Z)); TG(20:3n6/16:1(9Z)/22:2(13Z,16Z)); TG(20:3n6/16:1(9Z)/22:4(7Z,10Z,13Z,16Z)); TG(20:3n6/16:1(9Z)/22:5(4Z,7Z,10Z,13Z,16Z)); TG(20:3n6/16:1(9Z)/18:3(9Z,12Z,15Z)); TG(20:3n6/16:1(9Z)/18:4(6Z,9Z,12Z,15Z)); TG(20:3n6/16:1(9Z)/20:4(8Z,11Z,14Z,17Z)); TG(20:3n6/16:1(9Z)/20:5(5Z,8Z,11Z,14Z,17Z)); TG(20:3n6/16:1(9Z)/22:5(7Z,10Z,13Z,16Z,19Z)); TG(20:3n6/16:1(9Z)/22:6(4Z,7Z,10Z,13Z,16Z,19Z)); TG(20:3n6/16:1(9Z)/O-18:0); TG(20:3n6/18:1(11Z)/20:3n6); TG(20:3n6/18:1(11Z)/20:4(5Z,8Z,11Z,14Z)); TG(20:3n6/18:1(11Z)/22:2(13Z,16Z)); TG(20:3n6/18:1(11Z)/22:4(7Z,10Z,13Z,16Z)); TG(20:3n6/18:1(11Z)/22:5(4Z,7Z,10Z,13Z,16Z)); TG(20:3n6/18:1(11Z)/18:3(9Z,12Z,15Z)); TG(20:3n6/18:1(11Z)/18:4(6Z,9Z,12Z,15Z)); TG(20:3n6/18:1(11Z)/20:4(8Z,11Z,14Z,17Z)); TG(20:3n6/18:1(11Z)/20:5(5Z,8Z,11Z,14Z,17Z)); TG(20:3n6/18:1(11Z)/22:5(7Z,10Z,13Z,16Z,19Z)); TG(20:3n6/18:1(11Z)/22:6(4Z,7Z,10Z,13Z,16Z,19Z)); TG(20:3n6/18:1(11Z)/O-18:0); TG(20:3n6/18:1(9Z)/20:3n6); TG(20:3n6/18:1(9Z)/20:4(5Z,8Z,11Z,14Z)); TG(20:3n6/18:1(9Z)/22:2(13Z,16Z)); TG(20:3n6/18:1(9Z)/22:4(7Z,10Z,13Z,16Z)); TG(20:3n6/18:1(9Z)/22:5(4Z,7Z,10Z,13Z,16Z)); TG(20:3n6/18:1(9Z)/18:3(9Z,12Z,15Z)); TG(20:3n6/18:1(9Z)/18:4(6Z,9Z,12Z,15Z)); TG(20:3n6/18:1(9Z)/20:4(8Z,11Z,14Z,17Z)); TG(20:3n6/18:1(9Z)/20:5(5Z,8Z,11Z,14Z,17Z)); TG(20:3n6/18:1(9Z)/22:5(7Z,10Z,13Z,16Z,19Z)); TG(20:3n6/18:1(9Z)/22:6(4Z,7Z,10Z,13Z,16Z,19Z)); TG(20:3n6/18:1(9Z)/O-18:0); TG(20:3n6/20:1(11Z)/20:3n6); TG(20:3n6/20:1(11Z)/20:4(5Z,8Z,11Z,14Z)); TG(20:3n6/20:1(11Z)/22:2(13Z,16Z)); TG(20:3n6/20:1(11Z)/22:4(7Z,10Z,13Z,16Z)); TG(20:3n6/20:1(11Z)/22:5(4Z,7Z,10Z,13Z,16Z)); TG(20:3n6/20:1(11Z)/18:3(9Z,12Z,15Z)); TG(20:3n6/20:1(11Z)/18:4(6Z,9Z,12Z,15Z)); TG(20:3n6/20:1(11Z)/20:4(8Z,11Z,14Z,17Z)); TG(20:3n6/20:1(11Z)/20:5(5Z,8Z,11Z,14Z,17Z)); TG(20:3n6/20:1(11Z)/22:5(7Z,10Z,13Z,16Z,19Z)); TG(20:3n6/20:1(11Z)/22:6(4Z,7Z,10Z,13Z,16Z,19Z)); TG(20:3n6/20:1(11Z)/O-18:0); TG(20:3n6/20:3(5Z,8Z,11Z)/20:3n6); TG(20:3n6/20:3(5Z,8Z,11Z)/20:4(5Z,8Z,11Z,14Z)); TG(20:3n6/20:3(5Z,8Z,11Z)/22:2(13Z,16Z)); TG(20:3n6/20:3(5Z,8Z,11Z)/22:4(7Z,10Z,13Z,16Z)); TG(20:3n6/20:3(5Z,8Z,11Z)/22:5(4Z,7Z,10Z,13Z,16Z)); TG(20:3n6/20:3(5Z,8Z,11Z)/18:3(9Z,12Z,15Z)); TG(20:3n6/20:3(5Z,8Z,11Z)/18:4(6Z,9Z,12Z,15Z)); TG(20:3n6/20:3(5Z,8Z,11Z)/20:4(8Z,11Z,14Z,17Z)); TG(20:3n6/20:3(5Z,8Z,11Z)/20:5(5Z,8Z,11Z,14Z,17Z)); TG(20:3n6/20:3(5Z,8Z,11Z)/22:5(7Z,10Z,13Z,16Z,19Z)); TG(20:3n6/20:3(5Z,8Z,11Z)/22:6(4Z,7Z,10Z,13Z,16Z,19Z)); TG(20:3n6/20:3(5Z,8Z,11Z)/O-18:0); TG(20:3n6/22:1(13Z)/20:3n6); TG(20:3n6/22:1(13Z)/20:4(5Z,8Z,11Z,14Z)); TG(20:3n6/22:1(13Z)/22:2(13Z,16Z)); TG(20:3n6/22:1(13Z)/22:4(7Z,10Z,13Z,16Z)); TG(20:3n6/22:1(13Z)/22:5(4Z,7Z,10Z,13Z,16Z)); TG(20:3n6/22:1(13Z)/18:3(9Z,12Z,15Z)); TG(20:3n6/22:1(13Z)/18:4(6Z,9Z,12Z,15Z)); TG(20:3n6/22:1(13Z)/20:4(8Z,11Z,14Z,17Z)); TG(20:3n6/22:1(13Z)/20:5(5Z,8Z,11Z,14Z,17Z)); TG(20:3n6/22:1(13Z)/22:5(7Z,10Z,13Z,16Z,19Z)); TG(20:3n6/22:1(13Z)/22:6(4Z,7Z,10Z,13Z,16Z,19Z)); TG(20:3n6/22:1(13Z)/O-18:0); TG(20:3n6/24:1(15Z)/20:3n6); TG(20:3n6/24:1(15Z)/20:4(5Z,8Z,11Z,14Z)); TG(20:3n6/24:1(15Z)/22:2(13Z,16Z)); TG(20:3n6/24:1(15Z)/22:4(7Z,10Z,13Z,16Z)); TG(20:3n6/24:1(15Z)/22:5(4Z,7Z,10Z,13Z,16Z)); TG(20:3n6/24:1(15Z)/18:3(9Z,12Z,15Z)); TG(20:3n6/24:1(15Z)/18:4(6Z,9Z,12Z,15Z)); TG(20:3n6/24:1(15Z)/20:4(8Z,11Z,14Z,17Z)); TG(20:3n6/24:1(15Z)/20:5(5Z,8Z,11Z,14Z,17Z)); TG(20:3n6/24:1(15Z)/22:5(7Z,10Z,13Z,16Z,19Z)); TG(20:3n6/24:1(15Z)/22:6(4Z,7Z,10Z,13Z,16Z,19Z)); TG(20:3n6/24:1(15Z)/O-18:0); TG(20:3n6/18:2(9Z,12Z)/20:3n6); TG(20:3n6/18:2(9Z,12Z)/20:4(5Z,8Z,11Z,14Z)); TG(20:3n6/18:2(9Z,12Z)/22:2(13Z,16Z)); TG(20:3n6/18:2(9Z,12Z)/22:4(7Z,10Z,13Z,16Z)); TG(20:3n6/18:2(9Z,12Z)/22:5(4Z,7Z,10Z,13Z,16Z)); TG(20:3n6/18:2(9Z,12Z)/18:3(9Z,12Z,15Z)); TG(20:3n6/18:2(9Z,12Z)/18:4(6Z,9Z,12Z,15Z)); TG(20:3n6/18:2(9Z,12Z)/20:4(8Z,11Z,14Z,17Z)); TG(20:3n6/18:2(9Z,12Z)/20:5(5Z,8Z,11Z,14Z,17Z)); TG(20:3n6/18:2(9Z,12Z)/22:5(7Z,10Z,13Z,16Z,19Z)); TG(20:3n6/18:2(9Z,12Z)/22:6(4Z,7Z,10Z,13Z,16Z,19Z)); TG(20:3n6/18:2(9Z,12Z)/O-18:0); TG(20:3n6/18:3(6Z,9Z,12Z)/20:3n6); TG(20:3n6/18:3(6Z,9Z,12Z)/20:4(5Z,8Z,11Z,14Z)); TG(20:3n6/18:3(6Z,9Z,12Z)/22:2(13Z,16Z)); TG(20:3n6/18:3(6Z,9Z,12Z)/22:4(7Z,10Z,13Z,16Z)); TG(20:3n6/18:3(6Z,9Z,12Z)/22:5(4Z,7Z,10Z,13Z,16Z)); TG(20:3n6/18:3(6Z,9Z,12Z)/18:3(9Z,12Z,15Z)); TG(20:3n6/18:3(6Z,9Z,12Z)/18:4(6Z,9Z,12Z,15Z)); TG(20:3n6/18:3(6Z,9Z,12Z)/20:4(8Z,11Z,14Z,17Z)); TG(20:3n6/18:3(6Z,9Z,12Z)/20:5(5Z,8Z,11Z,14Z,17Z)); TG(20:3n6/18:3(6Z,9Z,12Z)/22:5(7Z,10Z,13Z,16Z,19Z)); TG(20:3n6/18:3(6Z,9Z,12Z)/22:6(4Z,7Z,10Z,13Z,16Z,19Z)); TG(20:3n6/18:3(6Z,9Z,12Z)/O-18:0); TG(20:3n6/20:2n6/20:3n6); TG(20:3n6/20:2n6/20:4(5Z,8Z,11Z,14Z)); TG(20:3n6/20:2n6/22:2(13Z,16Z)); TG(20:3n6/20:2n6/22:4(7Z,10Z,13Z,16Z)); TG(20:3n6/20:2n6/22:5(4Z,7Z,10Z,13Z,16Z)); TG(20:3n6/20:2n6/18:3(9Z,12Z,15Z)); TG(20:3n6/20:2n6/18:4(6Z,9Z,12Z,15Z)); TG(20:3n6/20:2n6/20:4(8Z,11Z,14Z,17Z)); TG(20:3n6/20:2n6/20:5(5Z,8Z,11Z,14Z,17Z)); TG(20:3n6/20:2n6/22:5(7Z,10Z,13Z,16Z,19Z)); TG(20:3n6/20:2n6/22:6(4Z,7Z,10Z,13Z,16Z,19Z)); TG(20:3n6/20:2n6/O-18:0); TG(20:3n6/20:3n6/20:3n6); TG(20:3n6/20:3n6/20:4(5Z,8Z,11Z,14Z)); TG(20:3n6/20:3n6/22:2(13Z,16Z)); TG(20:3n6/20:3n6/22:4(7Z,10Z,13Z,16Z)); TG(20:3n6/20:3n6/22:5(4Z,7Z,10Z,13Z,16Z)); TG(20:3n6/20:3n6/18:3(9Z,12Z,15Z)); TG(20:3n6/20:3n6/18:4(6Z,9Z,12Z,15Z)); TG(20:3n6/20:3n6/20:4(8Z,11Z,14Z,17Z)); TG(20:3n6/20:3n6/20:5(5Z,8Z,11Z,14Z,17Z)); TG(20:3n6/20:3n6/22:5(7Z,10Z,13Z,16Z,19Z)); TG(20:3n6/20:3n6/22:6(4Z,7Z,10Z,13Z,16Z,19Z)); TG(20:3n6/20:3n6/O-18:0); TG(20:3n6/20:4(5Z,8Z,11Z,14Z)/20:3n6); TG(20:3n6/20:4(5Z,8Z,11Z,14Z)/20:4(5Z,8Z,11Z,14Z)); TG(20:3n6/20:4(5Z,8Z,11Z,14Z)/22:2(13Z,16Z)); TG(20:3n6/20:4(5Z,8Z,11Z,14Z)/22:4(7Z,10Z,13Z,16Z)); TG(20:3n6/20:4(5Z,8Z,11Z,14Z)/22:5(4Z,7Z,10Z,13Z,16Z)); TG(20:3n6/20:4(5Z,8Z,11Z,14Z)/18:3(9Z,12Z,15Z)); TG(20:3n6/20:4(5Z,8Z,11Z,14Z)/18:4(6Z,9Z,12Z,15Z)); TG(20:3n6/20:4(5Z,8Z,11Z,14Z)/20:4(8Z,11Z,14Z,17Z)); TG(20:3n6/20:4(5Z,8Z,11Z,14Z)/20:5(5Z,8Z,11Z,14Z,17Z)); TG(20:3n6/20:4(5Z,8Z,11Z,14Z)/22:5(7Z,10Z,13Z,16Z,19Z)); TG(20:3n6/20:4(5Z,8Z,11Z,14Z)/22:6(4Z,7Z,10Z,13Z,16Z,19Z)); TG(20:3n6/20:4(5Z,8Z,11Z,14Z)/O-18:0); TG(20:3n6/22:2(13Z,16Z)/20:3n6); TG(20:3n6/22:2(13Z,16Z)/20:4(5Z,8Z,11Z,14Z)); TG(20:3n6/22:2(13Z,16Z)/22:2(13Z,16Z)); TG(20:3n6/22:2(13Z,16Z)/22:4(7Z,10Z,13Z,16Z)); TG(20:3n6/22:2(13Z,16Z)/22:5(4Z,7Z,10Z,13Z,16Z)); TG(20:3n6/22:2(13Z,16Z)/18:3(9Z,12Z,15Z)); TG(20:3n6/22:2(13Z,16Z)/18:4(6Z,9Z,12Z,15Z)); TG(20:3n6/22:2(13Z,16Z)/20:4(8Z,11Z,14Z,17Z)); TG(20:3n6/22:2(13Z,16Z)/20:5(5Z,8Z,11Z,14Z,17Z)); TG(20:3n6/22:2(13Z,16Z)/22:5(7Z,10Z,13Z,16Z,19Z)); TG(20:3n6/22:2(13Z,16Z)/22:6(4Z,7Z,10Z,13Z,16Z,19Z)); TG(20:3n6/22:2(13Z,16Z)/O-18:0); TG(20:3n6/22:4(7Z,10Z,13Z,16Z)/20:3n6); TG(20:3n6/22:4(7Z,10Z,13Z,16Z)/20:4(5Z,8Z,11Z,14Z)); TG(20:3n6/22:4(7Z,10Z,13Z,16Z)/22:2(13Z,16Z)); TG(20:3n6/22:4(7Z,10Z,13Z,16Z)/22:4(7Z,10Z,13Z,16Z)); TG(20:3n6/22:4(7Z,10Z,13Z,16Z)/22:5(4Z,7Z,10Z,13Z,16Z)); TG(20:3n6/22:4(7Z,10Z,13Z,16Z)/18:3(9Z,12Z,15Z)); TG(20:3n6/22:4(7Z,10Z,13Z,16Z)/18:4(6Z,9Z,12Z,15Z)); TG(20:3n6/22:4(7Z,10Z,13Z,16Z)/20:4(8Z,11Z,14Z,17Z)); TG(20:3n6/22:4(7Z,10Z,13Z,16Z)/20:5(5Z,8Z,11Z,14Z,17Z)); TG(20:3n6/22:4(7Z,10Z,13Z,16Z)/22:5(7Z,10Z,13Z,16Z,19Z)); TG(20:3n6/22:4(7Z,10Z,13Z,16Z)/22:6(4Z,7Z,10Z,13Z,16Z,19Z)); TG(20:3n6/22:4(7Z,10Z,13Z,16Z)/O-18:0); TG(20:3n6/22:5(4Z,7Z,10Z,13Z,16Z)/20:3n6); TG(20:3n6/22:5(4Z,7Z,10Z,13Z,16Z)/20:4(5Z,8Z,11Z,14Z)); TG(20:3n6/22:5(4Z,7Z,10Z,13Z,16Z)/22:2(13Z,16Z)); TG(20:3n6/22:5(4Z,7Z,10Z,13Z,16Z)/22:4(7Z,10Z,13Z,16Z)); TG(20:3n6/22:5(4Z,7Z,10Z,13Z,16Z)/22:5(4Z,7Z,10Z,13Z,16Z)); TG(20:3n6/22:5(4Z,7Z,10Z,13Z,16Z)/18:3(9Z,12Z,15Z)); TG(20:3n6/22:5(4Z,7Z,10Z,13Z,16Z)/18:4(6Z,9Z,12Z,15Z)); TG(20:3n6/22:5(4Z,7Z,10Z,13Z,16Z)/20:4(8Z,11Z,14Z,17Z)); TG(20:3n6/22:5(4Z,7Z,10Z,13Z,16Z)/20:5(5Z,8Z,11Z,14Z,17Z)); TG(20:3n6/22:5(4Z,7Z,10Z,13Z,16Z)/22:5(7Z,10Z,13Z,16Z,19Z)); TG(20:3n6/22:5(4Z,7Z,10Z,13Z,16Z)/22:6(4Z,7Z,10Z,13Z,16Z,19Z)); TG(20:3n6/22:5(4Z,7Z,10Z,13Z,16Z)/O-18:0); TG(20:3n6/18:3(9Z,12Z,15Z)/20:3n6); TG(20:3n6/18:3(9Z,12Z,15Z)/20:4(5Z,8Z,11Z,14Z)); TG(20:3n6/18:3(9Z,12Z,15Z)/22:2(13Z,16Z)); TG(20:3n6/18:3(9Z,12Z,15Z)/22:4(7Z,10Z,13Z,16Z)); TG(20:3n6/18:3(9Z,12Z,15Z)/22:5(4Z,7Z,10Z,13Z,16Z)); TG(20:3n6/18:3(9Z,12Z,15Z)/18:3(9Z,12Z,15Z)); TG(20:3n6/18:3(9Z,12Z,15Z)/18:4(6Z,9Z,12Z,15Z)); TG(20:3n6/18:3(9Z,12Z,15Z)/20:4(8Z,11Z,14Z,17Z)); TG(20:3n6/18:3(9Z,12Z,15Z)/20:5(5Z,8Z,11Z,14Z,17Z)); TG(20:3n6/18:3(9Z,12Z,15Z)/22:5(7Z,10Z,13Z,16Z,19Z)); TG(20:3n6/18:3(9Z,12Z,15Z)/22:6(4Z,7Z,10Z,13Z,16Z,19Z)); TG(20:3n6/18:3(9Z,12Z,15Z)/O-18:0); TG(20:3n6/18:4(6Z,9Z,12Z,15Z)/20:3n6); TG(20:3n6/18:4(6Z,9Z,12Z,15Z)/20:4(5Z,8Z,11Z,14Z)); TG(20:3n6/18:4(6Z,9Z,12Z,15Z)/22:2(13Z,16Z)); TG(20:3n6/18:4(6Z,9Z,12Z,15Z)/22:4(7Z,10Z,13Z,16Z)); TG(20:3n6/18:4(6Z,9Z,12Z,15Z)/22:5(4Z,7Z,10Z,13Z,16Z)); TG(20:3n6/18:4(6Z,9Z,12Z,15Z)/18:3(9Z,12Z,15Z)); TG(20:3n6/18:4(6Z,9Z,12Z,15Z)/18:4(6Z,9Z,12Z,15Z)); TG(20:3n6/18:4(6Z,9Z,12Z,15Z)/20:4(8Z,11Z,14Z,17Z))